Carbon fixation in photosynthetic organisms in Lacticaseibacillus casei
Subsystem of Lactobacillus casei strain W16 (Tjmoutinho/Lactobacillus), a genome-scale metabolic model of Lacticaseibacillus casei. It holds 3 reactions and 3 genes.
The model file names no subsystems; reactions are grouped by the subsystem or pathway that their identifiers have in BiGG, VMH, KEGG or MetaCyc, so a group may be only a fragment of its pathway.

- Sedoheptulose 1,7-bisphosphate <-> Glycerone-phosphate + D-Erythrose4-phosphate in the cytosol. Sedoheptulose 1,7-bisphosphate D-glyceraldehyde-3-phosphate-lyase (EC 4.1.2.-, 4.1.2.13), encoded by 1582__SBML_DOTUSBML_DOT__peg_._2280.
- H2O + Sedoheptulose 1,7-bisphosphate -> Phosphate + Sedoheptulose7-phosphate in the cytosol. Sedoheptulose 1,7-bisphosphate 1-phosphohydrolase (EC 3.1.3.11, 3.1.3.37), encoded by 1582__SBML_DOTUSBML_DOT__peg_._1428.
- Phosphate + D-fructose-6-phosphate -> H2O + Acetylphosphate + D-Erythrose4-phosphate in the cytosol. D-fructose-6-phosphate D-erythrose-4-phosphate-lyase (adding phosphate; acetyl-phosphate-forming) (EC 4.1.2.22), encoded by 1582__SBML_DOTUSBML_DOT__peg_._279.